Peptidoglycan biosynthesis in Streptococcus suis (strain GZ1)
Subsystem of Path2Models BMID000000142704, a genome-scale metabolic model of Streptococcus suis (strain GZ1). It holds 13 reactions and 11 genes.
The model assigns no subsystems; reactions are grouped by the KEGG pathway of their KEGG reaction, so a group may be only a fragment of its pathway. Arrows are two-way because the pipeline did not curate directions.

1. UDP-N-acetylmuramoyl-L-alanyl-D-glutamate:(L)-meso-2,6-diaminoheptanedioate gamma-ligase (ADP-forming), EC 6.3.2.13
   H(+) + UDP-N-acetylmuramoyl-L-alanyl-D-gamma-glutamyl-meso-2,6-diaminoheptanedioate(4-) + ADP + phosphate <=> ATP + meso-2,6-diaminopimelic acid dizwitterion + UDP-N-acetylmuramoyl-L-alanyl-D-glutamate(4-)  (intracellular)
   Genes: SSGZ1_1308

2. UDP-N-acetylmuramoyl-L-alanine:D-glutamate ligase(ADP-forming), EC 6.3.2.9
   H(+) + ADP + phosphate + UDP-N-acetylmuramoyl-L-alanyl-D-glutamate(4-) <=> UDP-N-acetylmuramoyl-L-alaninate(3-) + ATP + D-glutamate  (intracellular)
   Genes: SSGZ1_0426

3. UDP-N-acetylmuramate:L-alanine ligase (ADP-forming), EC 6.3.2.8
   H(+) + UDP-N-acetylmuramoyl-L-alaninate(3-) + ADP + phosphate <=> ATP + L-alanine zwitterion + UDP-N-acetyl-alpha-D-muramate  (intracellular)
   Genes: SSGZ1_1549

4. UDP-N-acetylmuramate:NADP+ oxidoreductase, EC 1.1.1.158
   H(+) + NADH(2-) + UDP-N-acetyl-3-O-(1-carboxylatovinyl)-alpha-D-glucosamine <=> UDP-N-acetyl-alpha-D-muramate + NAD(+)  (intracellular)
   Genes: SSGZ1_0787

5. UDP-N-acetylmuramate:NADP+ oxidoreductase, EC 1.1.1.158
   H(+) + UDP-N-acetyl-3-O-(1-carboxylatovinyl)-alpha-D-glucosamine + NADPH <=> NADP(+) + UDP-N-acetyl-alpha-D-muramate  (intracellular)
   Genes: SSGZ1_0787

6. UDP-N-acetylmuramoyl-L-alanyl-D-glutamate:L-lysine gamma-ligase (ADP-forming), EC 6.3.2.7
   H(+) + ADP + UDP-N-acetylmuramoyl-L-alanyl-D-gamma-glutamyl-L-lysine(3-) + phosphate <=> ATP + L-lysinium(1+) + UDP-N-acetylmuramoyl-L-alanyl-D-glutamate(4-)  (intracellular)
   Genes: SSGZ1_0642

7. D-alanine:D-alanine ligase (ADP-forming), EC 6.3.2.4
   H(+) + D-alanyl-D-alanine + ADP + phosphate <=> 2 D-alanine zwitterion + ATP  (intracellular)
   Genes: SSGZ1_1200

8. undecaprenyl-diphosphate phosphohydrolase, EC 3.6.1.27
   H2O + Undecaprenyl diphosphate <=> H(+) + ditrans,octacis-undecaprenyl phosphate + phosphate  (intracellular)
   Genes: SSGZ1_1694

9. UDPMurAc(oyl-L-Ala-D-gamma-Glu-L-Lys-D-Ala-D-Ala):undecaprenyl-phosphate phospho-N-acetylmuramoyl-pentapeptide-transferase, EC 2.7.8.13
   undecaprenyldiphosphonato-N-acetylmuramoyl-L-alanyl-D-gamma-glutamyl-L-lysyl-D-alanyl-D-alanine + UMP(2-) <=> UDP-N-acetyl-alpha-D-muramoyl-L-alanyl-gamma-D-glutamyl-L-lysyl-D-alanyl-D-alanine + ditrans,octacis-undecaprenyl phosphate  (intracellular)
   Genes: SSGZ1_1568

10. UDP-N-acetylmuramoyl-L-alanyl-gamma-D-glutamyl-meso-2,6-diaminopimeloyl-D-alanyl-D-alanine:undecaprenyl-phosphate phospho-N-acetylmuramoyl-pentapeptide-transferase, EC 2.7.8.13
   UDP-N-acetylmuramoyl-L-alanyl-D-glutamyl-6-carboxy-L-lysyl-D-alanyl-D-alanine + ditrans,octacis-undecaprenyl phosphate <=> N-acetylmuramoyl-L-alanyl-D-glutamyl-meso-2,6-diaminopimelyl-D-alanyl-D-alanine-diphosphoundecaprenol + UMP(2-)  (intracellular)
   Genes: SSGZ1_1568

11. UDP-N-acetyl-D-glucosamine:undecaprenyl-diphospho-N-acetylmuramoyl-L-alanyl-gamma-D-glutamyl-meso-2,6-diaminopimeloyl-D-alanyl-D-alanine 4-beta-N-acetylglucosaminlytransferase, EC 2.4.1.227
   H(+) + N-acetylmuramoyl-L-alanyl-D-glutamyl-meso-2,6-diaminopimelyl-D-alanyl-D-alanine-diphosphoundecaprenyl-N-acetylglucosamine + UDP <=> N-acetylmuramoyl-L-alanyl-D-glutamyl-meso-2,6-diaminopimelyl-D-alanyl-D-alanine-diphosphoundecaprenol + UDP-N-acetyl-alpha-D-glucosamine(2-)  (intracellular)
   Genes: SSGZ1_0427

12. Phosphoenolpyruvate:UDP-N-acetyl-D-glucosamine 1-carboxyvinyl-transferase, EC 2.5.1.7
   UDP-N-acetyl-alpha-D-glucosamine(2-) + phosphoenolpyruvate <=> UDP-N-acetyl-3-O-(1-carboxylatovinyl)-alpha-D-glucosamine + phosphate  (intracellular)
   Genes: SSGZ1_1028 or SSGZ1_1451

13. UDP-N-acetyl-D-glucosamine:N-acetyl-alpha-D-muramyl(oyl-L-Ala-gamma-D-Glu-L-Lys-D-Ala-D-Ala)-diphosphoundecaprenol 4-beta-N-acetylglucosaminlytransferase, EC 2.4.1.227
   H(+) + undecaprenyldiphosphonato-N-acetyl-(N-acetylglucosaminyl)muramoyl-L-alanyl-gamma-D-glutamyl-L-lysyl-D-alanyl-D-alanine + UDP <=> undecaprenyldiphosphonato-N-acetylmuramoyl-L-alanyl-D-gamma-glutamyl-L-lysyl-D-alanyl-D-alanine + UDP-N-acetyl-alpha-D-glucosamine(2-)  (intracellular)
   Genes: SSGZ1_0427